# Sulfur metabolism - Rhodococcus sp. PD04
KEGG pathway rhpd00920
Organism: Rhodococcus sp. PD04 (Prokaryotes > Bacteria > Actinomycetota > Rhodococcus)
Genes are placed on KEGG's reference pathway by orthology. The organism may not use every step.
Only part of this genome's gene assignments is listed here.
Class: Metabolism > Energy metabolism

Assimilatory sulfate reduction, sulfate => H2S (module M00176, complete in this genome):
Step 1: Sulfate <=> Adenylyl sulfate. ATP + Sulfate <=> Diphosphate + Adenylyl sulfate (R00529, EC 2.7.7.4). Catalysed by bifunctional enzyme CysN/CysC: cysC (U9J23_08320); sulfate adenylyltransferase subunit 1: U9J23_15170; sulfate adenylyltransferase subunit 2: cysD (U9J23_08315), cysD (U9J23_15165).
Step 2: Adenylyl sulfate => 3'-Phosphoadenylyl sulfate. ATP + Adenylyl sulfate <=> ADP + 3'-Phosphoadenylyl sulfate (R00509, EC 2.7.1.25). Catalysed by bifunctional enzyme CysN/CysC: cysC.
Step 3: 3'-Phosphoadenylyl sulfate => Sulfite. Thioredoxin + 3'-Phosphoadenylyl sulfate <=> Thioredoxin disulfide + Sulfite + Adenosine 3',5'-bisphosphate (R02021, EC 1.8.4.8). Catalysed by phosphoadenosine phosphosulfate reductase: U9J23_15160.
Step 4: Sulfite <=> Hydrogen sulfide. Hydrogen sulfide + 3 NADP+ + 3 H2O <=> Sulfite + 3 NADPH + 3 H+ (R00858, EC 1.8.1.2). Catalysed by sulfite reductase (NADPH) flavoprotein alpha-component: U9J23_08040, U9J23_24335. Alternatively: Hydrogen sulfide + 6 Oxidized ferredoxin + 3 H2O <=> Sulfite + 6 Reduced ferredoxin + 6 H+ (R00859, EC 1.8.7.1). Catalysed by sulfite reductase (ferredoxin): U9J23_15155.

Cysteine biosynthesis, serine => cysteine (module M00021, complete in this genome):
Step 1: L-Serine => O-Acetyl-L-serine. L-Serine + Acetyl-CoA <=> O-Acetyl-L-serine + CoA (R00586, EC 2.3.1.30). Catalysed by serine O-acetyltransferase: epsC (U9J23_20600).
Step 2: O-Acetyl-L-serine + Hydrogen sulfide => L-Cysteine. O-Acetyl-L-serine + Hydrogen sulfide <=> L-Cysteine + Acetate (R00897, EC 2.5.1.47). Catalysed by cysteine synthase: U9J23_17950, cysK (U9J23_20605).

Further reactions:
* 3'-Phosphoadenylyl sulfate => Adenylyl sulfate. 3'-Phosphoadenylyl sulfate + H2O <=> Adenylyl sulfate + Orthophosphate (R00508, EC 3.1.3.7). Catalysed by 3'(2'), 5'-bisphosphate nucleotidase: U9J23_08325; bifunctional oligoribonuclease and PAP phosphatase NrnA: U9J23_09825.
* O-Succinyl-L-homoserine + Hydrogen sulfide => Succinate + L-Homocysteine. O-Succinyl-L-homoserine + Hydrogen sulfide <=> L-Homocysteine + Succinate (R01288, EC 2.5.1.48). Catalysed by cystathionine gamma-synthase: U9J23_05715.
* Thiosulfate => Sulfite. Thiosulfate + Cyanide ion <=> Sulfite + Thiocyanate (R01931, EC 2.8.1.1). Catalysed by thiosulfate/3-mercaptopyruvate sulfurtransferase: U9J23_01700, U9J23_03780, U9J23_07625, U9J23_08220, U9J23_16505.
* L-Homoserine => O-Succinyl-L-homoserine. Succinyl-CoA + L-Homoserine <=> CoA + O-Succinyl-L-homoserine (R01777, EC 2.3.1.46). Catalysed by homoserine O-acetyltransferase/O-succinyltransferase: U9J23_16780, U9J23_25500.
* Alkanesulfonate => Sulfite. Alkanesulfonate + Reduced FMN + Oxygen <=> Aldehyde + FMN + Sulfite + H2O (R07210, EC 1.14.14.5). Catalysed by FMN reductase: U9J23_07885, U9J23_07925, U9J23_13650, U9J23_25040; alkanesulfonate monooxygenase: U9J23_01690, U9J23_24195.
* Dimethyl sulfone => Methanesulfonic acid. Dimethyl sulfone + 2 Reduced FMN + 2 Oxygen <=> Methanesulfonic acid + Formaldehyde + 2 FMN + 2 H2O (R10203, EC 1.14.14.35). Catalysed by dimethylsulfone monooxygenase: sfnG (U9J23_09085).
* Methanesulfonic acid => Sulfite. Methanesulfonic acid + Reduced FMN + Oxygen <=> FMN + Sulfite + H2O + Formaldehyde (R10206, EC 1.14.14.34, 1.14.14.5). Catalysed by FMN reductase: U9J23_07885, U9J23_07925, U9J23_13650, U9J23_25040; alkanesulfonate monooxygenase: U9J23_01690, U9J23_24195.

Other genes on the map:
* U9J23_15190: sulfate ABC transporter ATP-binding protein [K02045; EC 7.3.2.3]
* cysT (U9J23_15200): sulfate/thiosulfate transport system permease protein [K02046]
* U9J23_00280: ABC transporter ATP-binding protein [K15555; EC 7.6.2.14]
* U9J23_04375: ABC transporter ATP-binding protein [K15555; EC 7.6.2.14]
* U9J23_07955: ABC transporter ATP-binding protein [K15555; EC 7.6.2.14]
* U9J23_23775: ABC transporter ATP-binding protein [K15555; EC 7.6.2.14]

Modules complete in this genome:
* Cysteine biosynthesis, serine => cysteine (M00021)
* Assimilatory sulfate reduction, sulfate => H2S (M00176)
